One subsystem of Path2Models BMID000000141676, a genome-scale metabolic model of Pasteurella multocida (strain Pm70): 23 reactions and 11 genes.
The model assigns no subsystems; reactions are grouped by the KEGG pathway of their KEGG reaction, so a group may be only a fragment of its pathway. Arrows are two-way because the pipeline did not curate directions.

1. 5,10-Methylenetetrahydrofolate:dUMP C-methyltransferase, EC 2.1.1.45
   (6R)-5,10-methylenetetrahydrofolate + dUMP <=> dTMP + dihydrofolate(2-)  (intracellular)
   Genes: PM0079
   KEGG R02101

2. 5,6,7,8-tetrahydrofolate:NAD+ oxidoreductase, EC 1.5.1.3
   H(+) + NADH(2-) + dihydrofolate(2-) <=> (6S)-5,6,7,8-tetrahydrofolate + NAD(+)  (intracellular)
   Genes: PM1893
   KEGG R00936

3. dihydrofolate:NAD+ oxidoreductase, EC 1.5.1.3
   H(+) + NADH(2-) + folate <=> dihydrofolate(2-) + NAD(+)  (intracellular)
   Genes: PM1893
   KEGG R02235

4. 5,6,7,8-tetrahydrofolate:NADP+ oxidoreductase, EC 1.5.1.3
   H(+) + dihydrofolate(2-) + NADPH <=> NADP(+) + (6S)-5,6,7,8-tetrahydrofolate  (intracellular)
   Genes: PM1893
   KEGG R00939

5. dihydrofolate:NADP+ oxidoreductase, EC 1.5.1.3
   H(+) + NADPH + folate <=> dihydrofolate(2-) + NADP(+)  (intracellular)
   Genes: PM1893
   KEGG R02236

6. 5-methyltetrahydrofolate:NADP+ oxidoreductase, EC 1.5.1.20, 1.7.99.5
   H(+) + (6R)-5,10-methylenetetrahydrofolate + NADPH <=> 5-methyltetrahydrofolate(2-) + NADP(+)  (intracellular)
   Genes: PM0235
   KEGG R01224

7. 5-methyltetrahydrofolate:NAD+ oxidoreductase, EC 1.5.1.20
   H(+) + NADH(2-) + (6R)-5,10-methylenetetrahydrofolate <=> 5-methyltetrahydrofolate(2-) + NAD(+)  (intracellular)
   Genes: PM0235
   KEGG R07168

8. 5-Methyltetrahydrofolate:L-homocysteine S-methyltransferase, EC 2.1.1.13, 2.1.1.14
   L-methionine zwitterion + (6S)-5,6,7,8-tetrahydrofolate <=> homocysteine zwitterion + 5-methyltetrahydrofolate(2-)  (intracellular)
   Genes: PM0420
   KEGG R00946

9. 5-methyltetrahydrofolate:ferredoxin oxidoreductase, EC 1.5.7.1
   2 H(+) + 2 reduced ferredoxin + (6R)-5,10-methylenetetrahydrofolate <=> 2 oxidized ferredoxin + 5-methyltetrahydrofolate(2-)  (intracellular)
   Genes: PM0235
   KEGG R01217

10. 5,6,7,8-tetrahydrofolate:NAD+ oxidoreductase, EC 1.5.1.3
   2 H(+) + 2 NADH(2-) + folate <=> (6S)-5,6,7,8-tetrahydrofolate + 2 NAD(+)  (intracellular)
   Genes: PM1893
   KEGG R00937

11. 5,10-methylenetetrahydrofolate:NAD+ oxidoreductase, EC 1.5.1.15, 1.5.1.5
   (6R)-5,10-methylenetetrahydrofolate + NAD(+) <=> NADH(2-) + (6R)-5,10-methenyltetrahydrofolate  (intracellular)
   Genes: PM1933
   KEGG R01218

12. R04326, EC 2.1.2.2
   H2O + N(1)-(5-phospho-D-ribosyl)glycinamide(1-) + (6R)-5,10-methenyltetrahydrofolate <=> 2 H(+) + N(2)-formyl-N(1)-(5-phospho-D-ribosyl)glycinamide(2-) + (6S)-5,6,7,8-tetrahydrofolate  (intracellular)
   Genes: PM0020 or PM1053
   KEGG R04326

13. 10-Formyltetrahydrofolate:5'-phosphoribosylglycinamide formyltransferase, EC 2.1.2.2
   H(+) + N(2)-formyl-N(1)-(5-phospho-D-ribosyl)glycinamide(2-) + (6S)-5,6,7,8-tetrahydrofolate <=> 10-formyltetrahydrofolate(2-) + N(1)-(5-phospho-D-ribosyl)glycinamide(1-)  (intracellular)
   Genes: PM0020 or PM1053 or PM0222
   KEGG R04325

14. 10-Formyltetrahydrofolate:5'-phosphoribosyl-5-amino-4-imidazolecarboxamide formyltransferase, EC 2.1.2.3
   10-formyltetrahydrofolate(2-) + 5-amino-1-(5-phospho-D-ribosyl)imidazole-4-carboxamide(2-) <=> 5-formamido-1-(5-phospho-D-ribosyl)imidazole-4-carboxamide(2-) + (6S)-5,6,7,8-tetrahydrofolate  (intracellular)
   Genes: PM0222 or PM0020 or PM1053
   KEGG R04560

15. 5,10-Methylenetetrahydrofolate:glycine hydroxymethyltransferase, EC 2.1.2.1
   (6R)-5,10-methylenetetrahydrofolate + H2O + glycine <=> L-serine + (6S)-5,6,7,8-tetrahydrofolate  (intracellular)
   Genes: PM0225
   KEGG R00945

16. 10-Formyltetrahydrofolate amidohydrolase, EC 3.5.1.10
   H2O + 10-formyltetrahydrofolate(2-) <=> H(+) + formate + (6S)-5,6,7,8-tetrahydrofolate  (intracellular)
   Genes: PM0873
   KEGG R00944

17. Formate:tetrahydrofolate ligase (ADP-forming), EC 3.5.4.9, 6.3.4.3
   ATP + formate + (6S)-5,6,7,8-tetrahydrofolate <=> 10-formyltetrahydrofolate(2-) + ADP + phosphate  (intracellular)
   Genes: PM0020 or PM0222 or PM1053
   KEGG R00943

18. 5,10-Methenyltetrahydrofolate 5-hydrolase (decyclizing), EC 3.5.4.9, 6.3.4.3
   H2O + (6R)-5,10-methenyltetrahydrofolate <=> H(+) + 10-formyltetrahydrofolate(2-)  (intracellular)
   Genes: PM1933
   KEGG R01655

19. 10-Formyltetrahydrofolate:L-methionyl-tRNA N-formyltransferase, EC 2.1.2.9
   (6S)-5,6,7,8-tetrahydrofolate + N-formylmethionyl-tRNA(fMet) <=> 10-formyltetrahydrofolate(2-) + Met-tRNA(Met)  (intracellular)
   Genes: PM1560
   KEGG R03940

20. 5,6,7,8-tetrahydrofolate:NADP+ oxidoreductase, EC 1.5.1.3
   2 H(+) + 2 NADPH + folate <=> 2 NADP(+) + (6S)-5,6,7,8-tetrahydrofolate  (intracellular)
   Genes: PM1893
   KEGG R00940

21. 5,10-methylenetetrahydrofolate:NADP+ oxidoreductase, EC 1.5.1.5
   (6R)-5,10-methylenetetrahydrofolate + NADP(+) <=> (6R)-5,10-methenyltetrahydrofolate + NADPH  (intracellular)
   Genes: PM1933
   KEGG R01220

22. 5,10-Methylenetetrahydrofolate:D-alanine 2-hydroxymethyltransferase, EC 2.1.2.7
   D-alanine zwitterion + (6R)-5,10-methylenetetrahydrofolate + H2O <=> 2-methylserine zwitterion + (6S)-5,6,7,8-tetrahydrofolate  (intracellular)
   Genes: PM0225
   KEGG R01225

23. S-aminomethyldihydrolipoylprotein:(6S)-tetrahydrofolate aminomethyltransferase (ammonia-forming), EC 2.1.2.10
   NH4(+) + dihydrolipoylprotein + (6R)-5,10-methylenetetrahydrofolate <=> (6S)-5,6,7,8-tetrahydrofolate + S(8)-aminomethyldihydrolipoylprotein  (intracellular)
   Genes: PM0225
   KEGG R04125

Subsystem: One carbon pool by folate